Pathway: Acarbose and validamycin biosynthesis - Candidatus Palibaumannia cicadellinicola BGSS
KEGG pathway bcib00525
Organism: Candidatus Palibaumannia cicadellinicola BGSS (Prokaryotes > Bacteria > other Gammaproteobacteria > Palibaumannia)
Genes are placed on KEGG's reference pathway by orthology. The organism may not use every step.
Class: Metabolism > Biosynthesis of other secondary metabolites

Reactions
D-Glucose 1-phosphate => dTDP-glucose. dTTP + D-Glucose 1-phosphate <=> Diphosphate + dTDP-glucose (R02328, EC 2.7.7.24). Catalysed by glucose-1-phosphate thymidylyltransferase: IM45_430.
dTDP-glucose => dTDP-4-oxo-6-deoxy-D-glucose. dTDP-glucose <=> dTDP-4-oxo-6-deoxy-D-glucose + H2O (R06513, EC 4.2.1.46). Catalysed by dTDP-glucose 4,6-dehydratase: IM45_432.

Compounds on the reference map, across all species
D-Glucose 1-phosphate; dTDP-glucose; dTDP-4-amino-4,6-dideoxy-D-glucose; Acarbose; dTDP-4-oxo-6-deoxy-D-glucose; Validamycin A; 2-epi-5-epi-Valiolone; 2-epi-5-epi-Valiolone 7-phosphate; 5-epi-Valiolone 7-phosphate; 5-epi-Valiolone; 2-Keto-5-epi-valiolone; Valienone; Valienone 7-phosphate; Salbostatin; Cetoniacytone A; Validoxylamine A; alpha-D-Sedoheptulopyranose 7-phosphate; Acarbose 7IV-phosphate; 5-epi-Valiolol 7-phosphate; 1-epi-Valienol 7-phosphate; 1,7-Diphospho-1-epi-valienol; NDP-1-epi-valienol 7-phosphate; dTDP-acarviose-7-phosphate; 1-epi-Valienol 1-phosphate; NDP-1-epi-valienol; Salbostatin 6'-phosphate; Validamine 7-phosphate; Validone 7-phosphate; Validoxylamine A 7'-phosphate; 2-Amino-5-epi-valiolone; 2-Aminovalienone; Cetoniacytone B; Validamycin B; Valienol 1-phosphate; GDP-valienol; Valienol 7-phosphate

Related pathways
Pentose phosphate pathway; Amino sugar and nucleotide sugar metabolism
